metaCyc (sthiele/pyasp): naphthalene degradation (aerobic)
Organism: an organism or community that the file does not name
4 reactions.
The model file names no subsystems; reactions are grouped by the subsystem or pathway that their identifiers have in BiGG, VMH, KEGG or MetaCyc, so a group may be only a fragment of its pathway.

1. rxn02878 (RXN-8612)
   naphthalene-1,2-diol: C10H8O2 + oxygen: O2 <-> H+: H + 2-hydroxychromene-2-carboxylate: C10H7O4  (CCO-CYTOSOL)

2. rxn03485 (RXNN-386)
   2-hydroxychromene-2-carboxylate: C10H7O4 <-> trans-O-hydroxybenzylidenepyruvate: C10H7O4  (CCO-CYTOSOL)

3. rxn03484 (RXN-8615)
   trans-O-hydroxybenzylidenepyruvate: C10H7O4 + H2O: H2O <-> salicylaldehyde: C7H6O2 + pyruvate: C3H3O3  (CCO-CYTOSOL)

4. naphthalene,NADH:oxygen oxidoreductase (1,2-hydroxylating) (NAPHTHALENE-12-DIOXYGENASE-RXN)
   H+: H + naphthalene: C10H8 + oxygen: O2 + NADH: C21H27N7O14P2 <-> cis naphthalene dihydrodiol: C10H10O2 + NAD+: C21H26N7O14P2  (CCO-CYTOSOL)